One subsystem of Gut microbiome atlas model msp_0823, a genome-scale metabolic model of [Ruminococcus] sp. CAG:724 (metagenomic species pangenome msp_0823): 4 reactions.
The model file names no subsystems; reactions are grouped by the subsystem or pathway that their identifiers have in BiGG, VMH, KEGG or MetaCyc, so a group may be only a fragment of its pathway.

- NADH + 2 H+ + Hydroxylamine -> H2O + NAD + NH3 in the cytosol. Ammonia:(acceptor) oxidoreductase (EC 1.7.1.10, 1.7.99.1), no gene assigned.
- ADP + Carbamoylphosphate -> ATP + H+ + Carbamate in the cytosol. ATP:carbamate phosphotransferase (EC 2.7.2.2), no gene assigned.
- 2 H+ + Nitrite + Cytochrome c2+ -> H2O + Cytochrome c3+ + NO in the cytosol. Ferrocytochrome-c:oxygen oxidoreductase (EC 1.7.2.1), no gene assigned.
- 2 H2O + NH3 + 6 Cytochrome c3+ -> 8 H+ + Nitrite + 6 Cytochrome c2+ in the cytosol. ammonia:ferricytochrome-c oxidoreductase (EC 1.7.2.2), no gene assigned.

Subsystem: Nitrogen metabolism